One subsystem of TRUNC_100 (petemeng/metagenomics-best-practices), a genome-scale metabolic model of an organism or community that the file does not name: 7 reactions and 3 genes.

1. D-glucose-6-phosphate aldose-ketose-isomerase, EC 5.3.1.9
   D-glucose-6-phosphate <=> D-fructose-6-phosphate  (cytosol)
   Genes: TRUNC_100__k141_56029_10

2. D-mannose-6-phosphate aldose-ketose-isomerase, EC 5.3.1.8
   D-mannose-6-phosphate <=> D-fructose-6-phosphate  (cytosol)
   Genes: TRUNC_100__k141_56029_23

3. beta-D-Glucose 6-phosphate ketol-isomerase, EC 5.3.1.9
   beta-D-Glucose 6-phosphate <=> D-fructose-6-phosphate  (cytosol)
   Genes: TRUNC_100__k141_56029_10

4. ATP:D-mannose 6-phosphotransferase, EC 2.7.1.1, 2.7.1.2
   ATP + D-Mannose => H+ + ADP + D-mannose-6-phosphate  (cytosol)
   Genes: TRUNC_100__k141_12914_18

5. D-mannose-6-phosphate aldose-ketose-isomerase, EC 5.3.1.8
   D-mannose-6-phosphate <=> 6-O-phosphonato-beta-D-fructofuranose  (cytosol)
   Genes: TRUNC_100__k141_56029_23

6. alpha-D-Glucose 6-phosphate ketol-isomerase, EC 5.3.1.9
   6-O-phosphonato-alpha-D-glucopyranose <=> 6-O-phosphonato-beta-D-fructofuranose  (cytosol)
   Genes: TRUNC_100__k141_56029_10

7. alpha-D-Glucose 6-phosphate ketol-isomerase, EC 5.3.1.9
   D-glucose-6-phosphate <=> beta-D-Glucose 6-phosphate  (cytosol)
   Genes: TRUNC_100__k141_56029_10

Subsystem: 1,5-anhydrofructose degradation